Pathway: Carbon fixation in photosynthetic organisms - Gluconobacter oxydans 621H
KEGG pathway gox00710
Organism: Gluconobacter oxydans 621H (Prokaryotes > Bacteria > Alphaproteobacteria > Gluconobacter)
Projected from a reference pathway through KEGG orthologs, so not all of it need apply to this organism.
Class: Metabolism > Energy metabolism

Reductive pentose phosphate cycle (Calvin cycle) (module M00165, partly present):
1. CO2 + D-Ribulose 1,5-bisphosphate => 3-Phospho-D-glycerate. Reaction R00024. No gene is listed for this step.
2. 3-Phospho-D-glycerate => 3-Phospho-D-glyceroyl phosphate. ATP + 3-Phospho-D-glycerate <=> ADP + 3-Phospho-D-glyceroyl phosphate (R01512, EC 2.7.2.3). Catalysed by phosphoglycerate kinase: GOX0507.
3. 3-Phospho-D-glyceroyl phosphate => D-Glyceraldehyde 3-phosphate. D-Glyceraldehyde 3-phosphate + Orthophosphate + NAD+ <=> 3-Phospho-D-glyceroyl phosphate + NADH + H+ (R01061, EC 1.2.1.12). Catalysed by glyceraldehyde 3-phosphate dehydrogenase (phosphorylating): GOX0508.
4. D-Glyceraldehyde 3-phosphate <=> Glycerone phosphate (R01015, EC 5.3.1.1). Catalysed by triosephosphate isomerase (TIM): GOX2284.
5. D-Glyceraldehyde 3-phosphate + Glycerone phosphate => D-Fructose 1,6-bisphosphate. D-Fructose 1,6-bisphosphate <=> Glycerone phosphate + D-Glyceraldehyde 3-phosphate (R01068, EC 4.1.2.13). Catalysed by fructose-bisphosphate aldolase, class I: GOX1540; fructose-bisphosphate aldolase, class II: GOX0780.
6. D-Fructose 1,6-bisphosphate => D-Fructose 6-phosphate. D-Fructose 1,6-bisphosphate + H2O <=> D-Fructose 6-phosphate + Orthophosphate (R00762, EC 3.1.3.11). Catalysed by fructose-1,6-bisphosphatase II / sedoheptulose-1,7-bisphosphatase: GOX1516.
7. D-Fructose 6-phosphate + D-Glyceraldehyde 3-phosphate <=> D-Erythrose 4-phosphate + D-Xylulose 5-phosphate (R01067, EC 2.2.1.1). Catalysed by transketolase: GOX1703.
8. D-Erythrose 4-phosphate + Glycerone phosphate => Sedoheptulose 1,7-bisphosphate. Sedoheptulose 1,7-bisphosphate <=> Glycerone phosphate + D-Erythrose 4-phosphate (R01829, EC 4.1.2.13). Catalysed by fructose-bisphosphate aldolase, class I: GOX1540; fructose-bisphosphate aldolase, class II: GOX0780.
9. From the product of step 7: D-Erythrose 4-phosphate + D-Fructose 6-phosphate => Sedoheptulose 7-phosphate + D-Glyceraldehyde 3-phosphate. Sedoheptulose 7-phosphate + D-Glyceraldehyde 3-phosphate <=> D-Erythrose 4-phosphate + D-Fructose 6-phosphate (R08575, EC 2.2.1.2). Catalysed by transaldolase / glucose-6-phosphate isomerase: GOX1704.
10. From the product of step 8: Sedoheptulose 1,7-bisphosphate => Sedoheptulose 7-phosphate. Sedoheptulose 1,7-bisphosphate + H2O <=> Sedoheptulose 7-phosphate + Orthophosphate (R01845, EC 3.1.3.11, 3.1.3.37). Catalysed by fructose-1,6-bisphosphatase II / sedoheptulose-1,7-bisphosphatase: GOX1516.
11. Sedoheptulose 7-phosphate + D-Glyceraldehyde 3-phosphate <=> D-Ribose 5-phosphate + D-Xylulose 5-phosphate (R01641, EC 2.2.1.1). Catalysed by transketolase: GOX1703.
12. D-Ribose 5-phosphate <=> D-Ribulose 5-phosphate (R01056, EC 5.3.1.6). Catalysed by ribose 5-phosphate isomerase A: GOX1708.
13. From the product of step 11: D-Xylulose 5-phosphate => D-Ribulose 5-phosphate. D-Ribulose 5-phosphate <=> D-Xylulose 5-phosphate (R01529, EC 5.1.3.1). Catalysed by ribulose-phosphate 3-epimerase: GOX1352.
14. D-Ribulose 5-phosphate => D-Ribulose 1,5-bisphosphate. Reaction R01523. No gene is listed for this step.

Further reactions:
* Phosphoenolpyruvate => Oxaloacetate. Orthophosphate + Oxaloacetate <=> H2O + Phosphoenolpyruvate + CO2 (R00345, EC 4.1.1.31). Catalysed by phosphoenolpyruvate carboxylase: GOX0102.
